purine nucleobases degradation II (anaerobic) in an organism or community that the file does not name
Subsystem of filtered-Reactions.tbl (DriesClose/Validation-PaRMMoSaHN), a genome-scale metabolic model of an organism or community that the file does not name. It holds 13 reactions and 11 genes.

reaction | equation | compartment | EC | gene rule | PMID
rxn00225_c0: ATP:acetate phosphotransferase | ATP + Acetate <-> ADP + Acetylphosphate | cytosol | 2.7.2.1 | KMAKEL_00475 | -
rxn00173_c0: acetyl-CoA:phosphate acetyltransferase | Phosphate + Acetyl-CoA <-> CoA + Acetylphosphate | cytosol | 2.3.1.8 | KMAKEL_00480 | -
rxn01225_c0: Guanine aminohydrolase | H+ + H2O + Guanine -> NH3 + XAN | cytosol | 3.5.4.3 | KMAKEL_05615 | -
rxn01297_c0: hypoxanthine:NAD+ oxidoreductase | H2O + NAD + HYXN <-> H+ + NADH + XAN | cytosol | 1.17.1.4, 1.1.1.204 | KMAKEL_06070 and (KMAKEL_18490 or KMAKEL_18905 or KMAKEL_18915) and KMAKEL_18920 | -
rxn01522_c0: xanthine:NAD+ oxidoreductase | H2O + NAD + XAN <-> H+ + NADH + Urate | cytosol | 1.17.1.4, 1.1.1.204 | KMAKEL_06070 and (KMAKEL_18490 or KMAKEL_18905 or KMAKEL_18915) and KMAKEL_18920 | -
rxn00165_c0: L-serine ammonia-lyase | L-Serine -> Pyruvate + NH3 | cytosol | 4.3.1.17, 4.2.1.13 | KMAKEL_00405 | -
rxn05938_c0: pyruvate ferredoxin oxidoreductase | CO2 + H+ + Acetyl-CoA + 2 Reducedferredoxin <-> Pyruvate + CoA + 2 Oxidizedferredoxin | cytosol | 1.2.7.1, 1.2.7.2 | KMAKEL_18850 | -
rxn10951_c0: PDH2 | Pyruvate + 2 H+ + CoA + FMN -> CO2 + Acetyl-CoA + FMNH2 | cytosol | 1.2.7.1, 1.2.7.2 | KMAKEL_18850 | -
rxn05940_c0: 2-oxobutanoate:ferredoxin 2-oxidoreductase (CoA-propionylating) | CoA + 2-Oxobutyrate + 2 Oxidizedferredoxin -> CO2 + H+ + Propionyl-CoA + 2 Reducedferredoxin | cytosol | 1.2.7.1, 1.2.7.2 | KMAKEL_18850 | -
rxn00426_c0: L-Serine hydro-lyase (deaminating) | L-Serine <-> H2O + Dehydroalanine | cytosol | 4.3.1.17, 4.2.1.13 | KMAKEL_00405 | -
rxn14245_c0: 2-Aminoacrylate aminohydrolase | H2O + Dehydroalanine -> Pyruvate + NH3 | cytosol | 4.3.1.17, 4.2.1.13 | KMAKEL_00405 | -
rxn00692_c0: 5,10-Methylenetetrahydrofolate:glycine hydroxymethyltransferase | H2O + Glycine + 5-10-Methylenetetrahydrofolate <-> L-Serine + Tetrahydrofolate | cytosol | 2.1.2.1 | KMAKEL_02910 | -
rxn15964_c0: 5,10-methylenetetrahydromethanopterin:glycine hydroxymethyltransferase | L-Serine + H4MPT -> H2O + Glycine + 5,10-Methylenetetrahydromethanopterin | cytosol | 2.1.2.1 | KMAKEL_02910 | -